A KEGG organism pathway
Organism: Nocardia sputorum (Prokaryotes > Bacteria > Actinomycetota > Nocardia) (part 1 of 3)
Projected from a reference pathway through KEGG orthologs, so not all of it need apply to this organism.

Reaction sequence 1:
1. CO2 + D-Ribulose 1,5-bisphosphate <=> 3-Phospho-D-glycerate. D-Ribulose 1,5-bisphosphate + CO2 + H2O <=> 2 3-Phospho-D-glycerate (R00024, EC 4.1.1.39). Catalysed by ribulose-bisphosphate carboxylase large chain: cbbL (IFM12276_26840); ribulose-bisphosphate carboxylase small chain: IFM12276_26850.
2. 3-Phospho-D-glycerate <=> 3-Phospho-D-glyceroyl phosphate. ATP + 3-Phospho-D-glycerate <=> ADP + 3-Phospho-D-glyceroyl phosphate (R01512, EC 2.7.2.3). Catalysed by phosphoglycerate kinase: pgk (IFM12276_20530).
3. 3-Phospho-D-glyceroyl phosphate <=> D-Glyceraldehyde 3-phosphate. D-Glyceraldehyde 3-phosphate + Orthophosphate + NAD+ <=> 3-Phospho-D-glyceroyl phosphate + NADH + H+ (R01061, EC 1.2.1.12). Catalysed by glyceraldehyde 3-phosphate dehydrogenase (phosphorylating): gapA (IFM12276_20520), IFM12276_33740.
4. D-Glyceraldehyde 3-phosphate <=> Glycerone phosphate (R01015, EC 5.3.1.1). Catalysed by triosephosphate isomerase (TIM): tpiA (IFM12276_20540).
5. D-Glyceraldehyde 3-phosphate + Glycerone phosphate <=> D-Fructose 1,6-bisphosphate. D-Fructose 1,6-bisphosphate <=> Glycerone phosphate + D-Glyceraldehyde 3-phosphate (R01068, EC 4.1.2.13). Catalysed by fructose-bisphosphate aldolase, class II: fbaA_1 (IFM12276_58510), fbaA_2 (IFM12276_60190).
6. D-Fructose 1,6-bisphosphate <=> D-Fructose 6-phosphate. D-Fructose 1,6-bisphosphate + H2O <=> D-Fructose 6-phosphate + Orthophosphate (R00762, EC 3.1.3.11). Catalysed by fructose-1,6-bisphosphatase I / sedoheptulose-1,7-bisphosphatase: fbp (IFM12276_26870); fructose-1,6-bisphosphatase II: glpX (IFM12276_07210).
7. D-Fructose 6-phosphate + D-Glyceraldehyde 3-phosphate <=> D-Erythrose 4-phosphate + D-Xylulose 5-phosphate (R01067, EC 2.2.1.1). Catalysed by transketolase: tktA (IFM12276_20710).
8. D-Erythrose 4-phosphate + Glycerone phosphate <=> Sedoheptulose 1,7-bisphosphate. Sedoheptulose 1,7-bisphosphate <=> Glycerone phosphate + D-Erythrose 4-phosphate (R01829, EC 4.1.2.13). Catalysed by fructose-bisphosphate aldolase, class II: fbaA_1, fbaA_2.
9. From the product of step 7: D-Erythrose 4-phosphate + D-Fructose 6-phosphate <=> Sedoheptulose 7-phosphate + D-Glyceraldehyde 3-phosphate. Sedoheptulose 7-phosphate + D-Glyceraldehyde 3-phosphate <=> D-Erythrose 4-phosphate + D-Fructose 6-phosphate (R08575, EC 2.2.1.2). Catalysed by transaldolase: tal (IFM12276_20700).
10. From the product of step 8: Sedoheptulose 1,7-bisphosphate <=> Sedoheptulose 7-phosphate. Sedoheptulose 1,7-bisphosphate + H2O <=> Sedoheptulose 7-phosphate + Orthophosphate (R01845, EC 3.1.3.11, 3.1.3.37). Catalysed by fructose-1,6-bisphosphatase I / sedoheptulose-1,7-bisphosphatase: fbp.
11. Sedoheptulose 7-phosphate + D-Glyceraldehyde 3-phosphate <=> D-Ribose 5-phosphate + D-Xylulose 5-phosphate (R01641, EC 2.2.1.1). Catalysed by transketolase: tktA.
12. D-Ribose 5-phosphate <=> D-Ribulose 5-phosphate (R01056, EC 5.3.1.6). Catalysed by ribose 5-phosphate isomerase B: IFM12276_49520, IFM12276_59950.
13. From the product of step 11: D-Xylulose 5-phosphate <=> D-Ribulose 5-phosphate. D-Ribulose 5-phosphate <=> D-Xylulose 5-phosphate (R01529, EC 5.1.3.1). Catalysed by ribulose-phosphate 3-epimerase: rpe (IFM12276_20380).
14. D-Ribulose 5-phosphate <=> D-Ribulose 1,5-bisphosphate. ATP + D-Ribulose 5-phosphate <=> ADP + D-Ribulose 1,5-bisphosphate (R01523, EC 2.7.1.19). Catalysed by phosphoribulokinase: IFM12276_26880.

Reaction sequence 2:
1. beta-D-Glucose 6-phosphate <=> D-Glucono-1,5-lactone 6-phosphate. beta-D-Glucose 6-phosphate + NADP+ <=> D-Glucono-1,5-lactone 6-phosphate + NADPH + H+ (R02736, EC 1.1.1.363, 1.1.1.49). Catalysed by glucose-6-phosphate 1-dehydrogenase: zwf (IFM12276_20690). Alternatively: beta-D-Glucose 6-phosphate + NAD+ <=> D-Glucono-1,5-lactone 6-phosphate + NADH + H+ (R10907, EC 1.1.1.363). Catalysed by glucose-6-phosphate 1-dehydrogenase: zwf.
2. D-Glucono-1,5-lactone 6-phosphate <=> 6-Phospho-D-gluconate. D-Glucono-1,5-lactone 6-phosphate + H2O <=> 6-Phospho-D-gluconate (R02035, EC 3.1.1.31). Catalysed by 6-phosphogluconolactonase: pgl (IFM12276_20670).
3. 6-Phospho-D-gluconate <=> D-Ribulose 5-phosphate. 6-Phospho-D-gluconate + NADP+ <=> D-Ribulose 5-phosphate + CO2 + NADPH + H+ (R01528, EC 1.1.1.44). Catalysed by 6-phosphogluconate dehydrogenase: IFM12276_28070, IFM12276_61060. Alternatively: 6-Phospho-D-gluconate + NAD+ <=> D-Ribulose 5-phosphate + CO2 + NADH + H+ (R10221, EC 1.1.1.343). Catalysed by 6-phosphogluconate dehydrogenase: IFM12276_28070, IFM12276_61060.
4. D-Ribulose 5-phosphate <=> D-Xylulose 5-phosphate. Reaction R01529 (rpe), as in step 13 of reaction sequence 1.
5. From the product of step 3: D-Ribulose 5-phosphate <=> D-Ribose 5-phosphate. Reaction R01056 (IFM12276_49520, IFM12276_59950), as in step 12 of reaction sequence 1.
6. D-Ribose 5-phosphate + D-Xylulose 5-phosphate <=> Sedoheptulose 7-phosphate + D-Glyceraldehyde 3-phosphate. Reaction R01641 (tktA), as in step 11 of reaction sequence 1.
7. Sedoheptulose 7-phosphate + D-Glyceraldehyde 3-phosphate <=> D-Erythrose 4-phosphate + D-Fructose 6-phosphate. Reaction R08575 (tal), as in step 9 of reaction sequence 1.
8. D-Erythrose 4-phosphate + D-Xylulose 5-phosphate <=> D-Fructose 6-phosphate + D-Glyceraldehyde 3-phosphate. Reaction R01067 (tktA), as in step 7 of reaction sequence 1.
9. D-Fructose 6-phosphate <=> alpha-D-Glucose 6-phosphate. alpha-D-Glucose 6-phosphate <=> D-Fructose 6-phosphate (R13199, EC 5.3.1.9). Catalysed by glucose-6-phosphate isomerase: pgi (IFM12276_05330).
10. alpha-D-Glucose 6-phosphate <=> beta-D-Glucose 6-phosphate (R02739, EC 5.3.1.9). Catalysed by glucose-6-phosphate isomerase: pgi.

Reaction sequence 3 (genes listed for only part of it):
1. Oxaloacetate + Propanoyl-CoA <=> 2-Methylcitrate. 2-Methylcitrate + CoA <=> Propanoyl-CoA + Oxaloacetate + H2O (R00931, EC 2.3.3.5). Catalysed by 2-methylcitrate synthase: IFM12276_14550.
2. 2-Methylcitrate <=> 2-Methyl-trans-aconitate. Reaction R11263. No gene is listed for this step.
3. 2-Methyl-trans-aconitate <=> (Z)-But-2-ene-1,2,3-tricarboxylate. Reaction R11264. No gene is listed for this step.
  Alternative to steps 2-3: 2-Methylcitrate <=> (Z)-But-2-ene-1,2,3-tricarboxylate. 2-Methylcitrate <=> (Z)-But-2-ene-1,2,3-tricarboxylate + H2O (R04424, EC 4.2.1.79). Catalysed by 2-methylcitrate dehydratase: IFM12276_14530.
4. (Z)-But-2-ene-1,2,3-tricarboxylate <=> (2S,3R)-3-Hydroxybutane-1,2,3-tricarboxylate. (2S,3R)-3-Hydroxybutane-1,2,3-tricarboxylate <=> (Z)-But-2-ene-1,2,3-tricarboxylate + H2O (R04425, EC 4.2.1.99). Catalysed by aconitate hydratase A / 2-methylisocitrate dehydratase: acnA (IFM12276_21220).
5. (2S,3R)-3-Hydroxybutane-1,2,3-tricarboxylate <=> Succinate. (2S,3R)-3-Hydroxybutane-1,2,3-tricarboxylate <=> Pyruvate + Succinate (R00409, EC 4.1.3.30). Catalysed by isocitrate/methylisocitrate lyase: IFM12276_58160; methylisocitrate lyase: prpB (IFM12276_14540).
6. Succinate <=> Fumarate. Quinone + Succinate <=> Hydroquinone + Fumarate (R02164, EC 1.3.5.1). Catalysed by succinate dehydrogenase flavoprotein subunit: IFM12276_53480, IFM12276_62980; succinate dehydrogenase iron-sulfur subunit: IFM12276_53490, sdhB (IFM12276_62990); succinate dehydrogenase cytochrome b subunit: IFM12276_53460; succinate dehydrogenase membrane anchor subunit: sdhD (IFM12276_53470).
7. Fumarate <=> (S)-Malate. (S)-Malate <=> Fumarate + H2O (R01082, EC 4.2.1.2). Catalysed by fumarate hydratase, class I: IFM12276_22340; fumarate hydratase, class II: fumC (IFM12276_07200).
8. (S)-Malate <=> Oxaloacetate. (S)-Malate + NAD+ <=> Oxaloacetate + NADH + H+ (R00342, EC 1.1.1.37). Catalysed by malate dehydrogenase: mdh (IFM12276_19220). Alternatively: (S)-Malate + Quinone <=> Oxaloacetate + Hydroquinone (R00361, EC 1.1.5.4). Catalysed by malate dehydrogenase (quinone): mqo (IFM12276_15990).

Reaction sequence 4:
1. L-Aspartate <=> 4-Phospho-L-aspartate. ATP + L-Aspartate <=> ADP + 4-Phospho-L-aspartate (R00480, EC 2.7.2.4). Catalysed by aspartate kinase: ask (IFM12276_67270).
2. 4-Phospho-L-aspartate <=> L-Aspartate 4-semialdehyde. L-Aspartate 4-semialdehyde + Orthophosphate + NADP+ <=> 4-Phospho-L-aspartate + NADPH + H+ (R02291, EC 1.2.1.11). Catalysed by aspartate-semialdehyde dehydrogenase: asd (IFM12276_67280).
3. L-Aspartate 4-semialdehyde <=> L-2,4-Diaminobutanoate. L-Glutamate + L-Aspartate 4-semialdehyde <=> 2-Oxoglutarate + L-2,4-Diaminobutanoate (R06977, EC 2.6.1.76). Catalysed by diaminobutyrate-2-oxoglutarate transaminase: ectB_1 (IFM12276_27590), ectB_2 (IFM12276_49800).
4. L-2,4-Diaminobutanoate <=> N(gamma)-Acetyldiaminobutyrate. L-2,4-Diaminobutanoate + Acetyl-CoA <=> N(gamma)-Acetyldiaminobutyrate + CoA (R06978, EC 2.3.1.178). Catalysed by L-2,4-diaminobutyric acid acetyltransferase: ectA (IFM12276_27580).
5. N(gamma)-Acetyldiaminobutyrate <=> Ectoine. N(gamma)-Acetyldiaminobutyrate <=> H2O + Ectoine (R06979, EC 4.2.1.108). Catalysed by L-ectoine synthase: ectC_1 (IFM12276_27600), ectC_2 (IFM12276_65320).

Reaction sequence 5:
1. Sulfate <=> Adenylyl sulfate. ATP + Sulfate <=> Diphosphate + Adenylyl sulfate (R00529, EC 2.7.7.4). Catalysed by bifunctional enzyme CysN/CysC: IFM12276_30590, cysC (IFM12276_37730); sulfate adenylyltransferase subunit 1: IFM12276_47820; sulfate adenylyltransferase subunit 2: cysD_1 (IFM12276_30580), cysD_2 (IFM12276_37720), IFM12276_47810.
2. Adenylyl sulfate <=> 3'-Phosphoadenylyl sulfate. ATP + Adenylyl sulfate <=> ADP + 3'-Phosphoadenylyl sulfate (R00509, EC 2.7.1.25). Catalysed by bifunctional enzyme CysN/CysC: IFM12276_30590, cysC.
3. 3'-Phosphoadenylyl sulfate <=> Sulfite. Thioredoxin + 3'-Phosphoadenylyl sulfate <=> Thioredoxin disulfide + Sulfite + Adenosine 3',5'-bisphosphate (R02021, EC 1.8.4.8). Catalysed by phosphoadenosine phosphosulfate reductase: cysH (IFM12276_47800).
4. Sulfite <=> Hydrogen sulfide. Hydrogen sulfide + 3 NADP+ + 3 H2O <=> Sulfite + 3 NADPH + 3 H+ (R00858, EC 1.8.1.2). Catalysed by sulfite reductase (NADPH) flavoprotein alpha-component: IFM12276_56960. Alternatively: Hydrogen sulfide + 6 Oxidized ferredoxin + 3 H2O <=> Sulfite + 6 Reduced ferredoxin + 6 H+ (R00859, EC 1.8.7.1). Catalysed by sulfite reductase (ferredoxin): IFM12276_47790.

Reaction sequence 6:
1. Nitrate <=> Nitrite. Nitrite + Acceptor + H2O <=> Nitrate + Reduced acceptor (R00798, EC 1.7.99.-). Catalysed by nitrate reductase / nitrite oxidoreductase, alpha subunit: IFM12276_10440; nitrate reductase / nitrite oxidoreductase, beta subunit: narH (IFM12276_10430); nitrate reductase gamma subunit: IFM12276_10410. Alternatively: Nitrate + Hydroquinone <=> Nitrite + Quinone + H2O (R09497, EC 1.7.5.1). Catalysed by nitrate reductase / nitrite oxidoreductase, alpha subunit: IFM12276_10440; nitrate reductase / nitrite oxidoreductase, beta subunit: narH; nitrate reductase gamma subunit: IFM12276_10410.
2. Nitrite <=> Ammonia. Ammonia + 3 NAD+ + 2 H2O <=> Nitrite + 3 NADH + 3 H+ (R00787, EC 1.7.1.15). Catalysed by nitrite reductase (NADH) large subunit: IFM12276_10120; nitrite reductase (NADH) small subunit: IFM12276_10130.

Reaction sequence 7:
1. Acetyl-CoA <=> Acetyl phosphate. Acetyl-CoA + Orthophosphate <=> CoA + Acetyl phosphate (R00230, EC 2.3.1.8). Catalysed by phosphate acetyltransferase: IFM12276_59890.
2. Acetyl phosphate <=> Acetate. ATP + Acetate <=> ADP + Acetyl phosphate (R00315, EC 2.7.2.1). Catalysed by acetate kinase: ackA (IFM12276_59880).

Reaction sequence 8 (genes listed for only part of it):
1. Acetyl-CoA <=> Pyruvate. 2 Reduced ferredoxin + Acetyl-CoA + CO2 + 2 H+ <=> 2 Oxidized ferredoxin + Pyruvate + CoA (R01196, EC 1.2.7.11). Catalysed by 2-oxoglutarate/2-oxoacid ferredoxin oxidoreductase subunit alpha: IFM12276_19240; 2-oxoglutarate/2-oxoacid ferredoxin oxidoreductase subunit beta: IFM12276_19230.
2. Pyruvate <=> Phosphoenolpyruvate. ATP + Pyruvate + Orthophosphate <=> AMP + Phosphoenolpyruvate + Diphosphate (R00206, EC 2.7.9.1). Catalysed by pyruvate, orthophosphate dikinase: IFM12276_28550.
3. Phosphoenolpyruvate <=> Oxaloacetate. Orthophosphate + Oxaloacetate <=> H2O + Phosphoenolpyruvate + CO2 (R00345, EC 4.1.1.31). Catalysed by phosphoenolpyruvate carboxylase: ppc (IFM12276_42640).
  Alternative to steps 2-3: Pyruvate <=> Oxaloacetate. ATP + Pyruvate + HCO3- <=> ADP + Orthophosphate + Oxaloacetate (R00344, EC 6.4.1.1). Catalysed by pyruvate carboxylase: IFM12276_14580.
4. Oxaloacetate <=> (S)-Malate. Reaction R00342 (mdh), as in step 8 of reaction sequence 3.
5. (S)-Malate <=> Fumarate. Reaction R01082 (IFM12276_22340, fumC), as in step 7 of reaction sequence 3.
6. Fumarate <=> Succinate. Reaction R02164 (IFM12276_53480, IFM12276_62980, IFM12276_53490, sdhB, IFM12276_53460, sdhD), as in step 6 of reaction sequence 3.
7. Succinate <=> Succinyl-CoA. ATP + Succinate + CoA <=> ADP + Orthophosphate + Succinyl-CoA (R00405, EC 6.2.1.5). Catalysed by succinyl-CoA synthetase alpha subunit: sucD (IFM12276_05460); succinyl-CoA synthetase beta subunit: sucC (IFM12276_05450).
8. Succinyl-CoA <=> 2-Oxoglutarate. 2 Reduced ferredoxin + Succinyl-CoA + CO2 + 2 H+ <=> 2 Oxidized ferredoxin + 2-Oxoglutarate + CoA (R01197, EC 1.2.7.11, 1.2.7.3). Catalysed by 2-oxoglutarate/2-oxoacid ferredoxin oxidoreductase subunit alpha: IFM12276_19240; 2-oxoglutarate/2-oxoacid ferredoxin oxidoreductase subunit beta: IFM12276_19230.
9. 2-Oxoglutarate <=> Isocitrate. Isocitrate + NADP+ <=> 2-Oxoglutarate + CO2 + NADPH + H+ (R00267, EC 1.1.1.42). Catalysed by isocitrate dehydrogenase: icd (IFM12276_53830).
10. Isocitrate <=> cis-Aconitate. Isocitrate <=> cis-Aconitate + H2O (R01900, EC 4.2.1.3). Catalysed by aconitate hydratase: acnA.
11. cis-Aconitate <=> Citrate. Citrate <=> cis-Aconitate + H2O (R01325, EC 4.2.1.3). Catalysed by aconitate hydratase: acnA.
12. Citrate <=> (3S)-Citryl-CoA. Reaction R01322. No gene is listed for this step.
13. (3S)-Citryl-CoA <=> Oxaloacetate + Acetyl-CoA. Reaction R00354. No gene is listed for this step.

Reaction sequence 9:
1. 5-Amino-6-(1-D-ribitylamino)uracil <=> 5-Amino-5-(4-hydroxybenzyl)-6-(D-ribitylimino)-5,6-dihydrouracil. 5-Amino-6-(1-D-ribitylamino)uracil + L-Tyrosine + S-Adenosyl-L-methionine <=> 5-Amino-5-(4-hydroxybenzyl)-6-(D-ribitylimino)-5,6-dihydrouracil + Iminoglycine + L-Methionine + 5'-Deoxyadenosine (R12161, EC 2.5.1.147). Catalysed by FO synthase: IFM12276_07970.
2. 5-Amino-5-(4-hydroxybenzyl)-6-(D-ribitylimino)-5,6-dihydrouracil <=> 7,8-Didemethyl-8-hydroxy-5-deazariboflavin. 5-Amino-5-(4-hydroxybenzyl)-6-(D-ribitylimino)-5,6-dihydrouracil + S-Adenosyl-L-methionine <=> 7,8-Didemethyl-8-hydroxy-5-deazariboflavin + Ammonia + L-Methionine + 5'-Deoxyadenosine (R12162, EC 4.3.1.32). Catalysed by FO synthase: IFM12276_07970.
3. New starting compound: (2S)-2-Phospholactate <=> (2S)-Lactyl-2-diphospho-5'-guanosine. (2S)-2-Phospholactate + GTP <=> (2S)-Lactyl-2-diphospho-5'-guanosine + Diphosphate (R09397, EC 2.7.7.68). Catalysed by 2-phospho-L-lactate/phosphoenolpyruvate guanylyltransferase: cofC (IFM12276_14390).
4. (2S)-Lactyl-2-diphospho-5'-guanosine + 7,8-Didemethyl-8-hydroxy-5-deazariboflavin <=> Coenzyme F420-0. 7,8-Didemethyl-8-hydroxy-5-deazariboflavin + (2S)-Lactyl-2-diphospho-5'-guanosine <=> Coenzyme F420-0 + GMP (R09398, EC 2.7.8.28). Catalysed by LPPG:FO 2-phospho-L-lactate transferase: cofD (IFM12276_09350).
5. Coenzyme F420-0 <=> Coenzyme F420-1. Coenzyme F420-0 + GTP + L-Glutamate <=> Coenzyme F420-1 + GDP + Orthophosphate (R09399, EC 6.3.2.31). Catalysed by dehydro coenzyme F420 reductase / coenzyme F420-0:L-glutamate ligase / coenzyme F420-1:gamma-L-glutamate ligase: fbiB (IFM12276_09360).
6. Coenzyme F420-1 <=> Coenzyme F420. Coenzyme F420-1 + GTP + L-Glutamate <=> Coenzyme F420 + GDP + Orthophosphate (R09400, EC 6.3.2.34). Catalysed by dehydro coenzyme F420 reductase / coenzyme F420-0:L-glutamate ligase / coenzyme F420-1:gamma-L-glutamate ligase: fbiB.

Reaction sequence 10 (genes listed for only part of it):
1. trans-Cinnamate <=> cis-3-(3-Carboxyethenyl)-3,5-cyclohexadiene-1,2-diol. trans-Cinnamate + Oxygen + NADH + H+ <=> cis-3-(3-Carboxyethenyl)-3,5-cyclohexadiene-1,2-diol + NAD+ (R06783, EC 1.14.12.19). Catalysed by 3-phenylpropionate/trans-cinnamate dioxygenase ferredoxin reductase component: IFM12276_30680, IFM12276_49560.
2. cis-3-(3-Carboxyethenyl)-3,5-cyclohexadiene-1,2-diol <=> trans-2,3-Dihydroxycinnamate. Reaction R06785. No gene is listed for this step.
3. From the substrate of step 1: trans-Cinnamate => trans-3-Hydroxycinnamate. Reaction R06781. No gene is listed for this step.
4. trans-3-Hydroxycinnamate <=> trans-2,3-Dihydroxycinnamate. trans-3-Hydroxycinnamate + Oxygen + NADH + H+ <=> trans-2,3-Dihydroxycinnamate + H2O + NAD+ (R06787, EC 1.14.13.127). Catalysed by 3-(3-hydroxy-phenyl)propionate hydroxylase: mhpA_2 (IFM12276_39810), mhpA_3 (IFM12276_63950).
5. trans-2,3-Dihydroxycinnamate <=> 2-Hydroxy-6-ketononatrienedioate. Reaction R06788. No gene is listed for this step.
6. 2-Hydroxy-6-ketononatrienedioate <=> 2-Hydroxy-2,4-pentadienoate. Reaction R06789. No gene is listed for this step.
7. 2-Hydroxy-2,4-pentadienoate <=> 4-Hydroxy-2-oxopentanoate. 2-Hydroxy-2,4-pentadienoate + H2O <=> 4-Hydroxy-2-oxopentanoate (R02601, EC 4.2.1.80). Catalysed by 2-keto-4-pentenoate hydratase: IFM12276_01580, IFM12276_29210.
8. 4-Hydroxy-2-oxopentanoate <=> Acetaldehyde. Acetaldehyde + Pyruvate <=> 4-Hydroxy-2-oxopentanoate (R00750, EC 4.1.3.39). Catalysed by 4-hydroxy 2-oxovalerate aldolase: IFM12276_01600, IFM12276_29230.
9. Acetaldehyde <=> Acetyl-CoA. Acetaldehyde + CoA + NAD+ <=> Acetyl-CoA + NADH + H+ (R00228, EC 1.2.1.10). Catalysed by acetaldehyde dehydrogenase: IFM12276_01590, IFM12276_29220.

Further reactions:
  Acetyl-CoA <=> Malonyl-CoA. ATP + Acetyl-CoA + HCO3- <=> ADP + Orthophosphate + Malonyl-CoA (R00742, EC 6.4.1.2). Catalysed by acetyl-CoA carboxylase, biotin carboxylase subunit: accC (IFM12276_11120); acetyl-CoA carboxylase biotin carboxyl carrier protein: IFM12276_09730, IFM12276_11000; acetyl-CoA/propionyl-CoA/long-chain acyl-CoA carboxylase, biotin carboxylase, biotin carboxyl carrier protein: IFM12276_52790; acetyl-CoA/propionyl-CoA carboxylase carboxyl transferase subunit: IFM12276_46200.
  3-Hydroxypropionyl-CoA <=> Propenoyl-CoA. 3-Hydroxypropionyl-CoA <=> Propenoyl-CoA + H2O (R03045, EC 4.2.1.17). Catalysed by enoyl-CoA hydratase: paaG_4 (IFM12276_13150), IFM12276_18220, paaG_5 (IFM12276_29650), echA14 (IFM12276_30740), IFM12276_52120; 3-hydroxyacyl-CoA dehydrogenase / enoyl-CoA hydratase / 3-hydroxybutyryl-CoA epimerase: IFM12276_66880.
  Propenoyl-CoA <=> Propanoyl-CoA. Propanoyl-CoA + NADP+ <=> Propenoyl-CoA + NADPH + H+ (R00919, EC 1.3.1.-). Catalysed by acrylyl-CoA reductase (NADPH): IFM12276_63080.
  Propanoyl-CoA <=> (S)-Methylmalonyl-CoA. ATP + Propanoyl-CoA + HCO3- <=> ADP + Orthophosphate + (S)-Methylmalonyl-CoA (R01859, EC 6.4.1.3). Catalysed by acetyl-CoA/propionyl-CoA/long-chain acyl-CoA carboxylase, biotin carboxylase, biotin carboxyl carrier protein: IFM12276_52790; acetyl-CoA/propionyl-CoA carboxylase carboxyl transferase subunit: IFM12276_46200; propionyl-CoA/long-chain acyl-CoA carboxylase carboxyl transferase subunit: IFM12276_52740; acyl-CoA carboxylase epsilon subunit: IFM12276_52750.
  (S)-Methylmalonyl-CoA <=> (R)-Methylmalonyl-CoA. (R)-Methylmalonyl-CoA <=> (S)-Methylmalonyl-CoA (R02765, EC 5.1.99.1). Catalysed by methylmalonyl-CoA/ethylmalonyl-CoA epimerase: mce (IFM12276_51660).
  (R)-Methylmalonyl-CoA <=> Succinyl-CoA (R00833, EC 5.4.99.2). Catalysed by methylmalonyl-CoA mutase: IFM12276_36590, IFM12276_36600.
  Crotonoyl-CoA <=> (S)-3-Hydroxybutanoyl-CoA. (S)-3-Hydroxybutanoyl-CoA <=> Crotonoyl-CoA + H2O (R03026, EC 4.2.1.17). Catalysed by enoyl-CoA hydratase: paaG_4, IFM12276_18220, paaG_5, echA14, IFM12276_52120; 3-hydroxyacyl-CoA dehydrogenase / enoyl-CoA hydratase / 3-hydroxybutyryl-CoA epimerase: IFM12276_66880.
  (S)-3-Hydroxybutanoyl-CoA <=> Acetoacetyl-CoA. (S)-3-Hydroxybutanoyl-CoA + NAD+ <=> Acetoacetyl-CoA + NADH + H+ (R01975, EC 1.1.1.35). Catalysed by 3-hydroxyacyl-CoA dehydrogenase / enoyl-CoA hydratase / 3-hydroxybutyryl-CoA epimerase: IFM12276_66880.
  Acetoacetyl-CoA <=> Acetyl-CoA. 2 Acetyl-CoA <=> CoA + Acetoacetyl-CoA (R00238, EC 2.3.1.16, 2.3.1.9). Catalysed by acetyl-CoA C-acetyltransferase: IFM12276_01920, IFM12276_02100, ltp3 (IFM12276_02140), fadA3 (IFM12276_06790), atoB (IFM12276_34680), IFM12276_35710, IFM12276_51650, IFM12276_60950, fadA2 (IFM12276_61070), IFM12276_66870; acetyl-CoA acyltransferase: IFM12276_01920, IFM12276_02100, IFM12276_09540, fadA (IFM12276_12440), IFM12276_53800, IFM12276_62120.
  2-Hydroxymuconate <=> gamma-Oxalocrotonate (R03966, EC 5.3.2.6). Catalysed by 4-oxalocrotonate tautomerase: IFM12276_17720.
  2-Hydroxy-5-methyl-cis,cis-muconate <=> 2-Oxo-5-methyl-cis-muconate (R05389, EC 5.3.2.6). Catalysed by 4-oxalocrotonate tautomerase: IFM12276_17720.
  (2S)-Ethylmalonyl-CoA <=> (2R)-Ethylmalonyl-CoA (R09979, EC 5.1.99.1). Catalysed by methylmalonyl-CoA/ethylmalonyl-CoA epimerase: mce.
  Oxaloacetate + Acetyl-CoA <=> Citrate. Citrate + CoA <=> Acetyl-CoA + H2O + Oxaloacetate (R00351, EC 2.3.3.1, 2.3.3.5). Catalysed by citrate synthase: IFM12276_04010, IFM12276_04040, IFM12276_14550.
  Isocitrate <=> Oxalosuccinate. Isocitrate + NADP+ <=> Oxalosuccinate + NADPH + H+ (R01899, EC 1.1.1.42). Catalysed by isocitrate dehydrogenase: icd.
  Oxalosuccinate <=> 2-Oxoglutarate. Oxalosuccinate <=> 2-Oxoglutarate + CO2 (R00268, EC 1.1.1.42). Catalysed by isocitrate dehydrogenase: icd.
  2-Oxoglutarate <=> L-Glutamate. L-Glutamate + NADP+ + H2O <=> 2-Oxoglutarate + Ammonia + NADPH + H+ (R00248, EC 1.4.1.13). Catalysed by glutamate synthase (NADPH) large chain: IFM12276_64450; glutamate synthase (NADPH) small chain: gltD (IFM12276_64460).
  5-Oxopentanoate <=> Glutarate. 5-Oxopentanoate + NAD+ + H2O <=> Glutarate + NADH + H+ (R02401, EC 1.2.1.20). Catalysed by succinate-semialdehyde dehydrogenase / glutarate-semialdehyde dehydrogenase: IFM12276_05350, gabD_1 (IFM12276_16410), gabD2_1 (IFM12276_21820), gabD2_2 (IFM12276_27020), gabD_3 (IFM12276_35510).
  (S)-2-Hydroxyglutarate <=> 2-Oxoglutarate. (S)-2-Hydroxyglutarate + Quinone <=> 2-Oxoglutarate + Hydroquinone (R12217, EC 1.1.5.13). Catalysed by (S)-2-hydroxyglutarate dehydrogenase: IFM12276_63160.
  Glutaryl-CoA <=> Crotonoyl-CoA. Glutaryl-CoA + Electron-transferring flavoprotein <=> Crotonoyl-CoA + Reduced electron-transferring flavoprotein + CO2 (R02488, EC 1.3.8.6). Catalysed by glutaryl-CoA dehydrogenase: IFM12276_06850.
  L-2-Aminoadipate 6-semialdehyde <=> L-2-Aminoadipate (R13037). Catalysed by L-aminoadipate-semialdehyde dehydrogenase: IFM12276_52870.
  Glycine <=> L-Serine. 5,10-Methylenetetrahydrofolate + Glycine + H2O <=> Tetrahydrofolate + L-Serine (R00945, EC 2.1.2.1). Catalysed by glycine hydroxymethyltransferase: glyA (IFM12276_07050).
  D-Glycerate <=> 2-Phospho-D-glycerate. D-Glycerate + ATP <=> 2-Phospho-D-glycerate + ADP (R08572, EC 2.7.1.165). Catalysed by glycerate 2-kinase: glxK (IFM12276_61600).
  2-Phospho-D-glycerate <=> Phosphoenolpyruvate. 2-Phospho-D-glycerate <=> Phosphoenolpyruvate + H2O (R00658, EC 4.2.1.11). Catalysed by enolase 1/2/3: eno (IFM12276_06610).
  4-Methylbenzyl alcohol <=> p-Tolualdehyde. 4-Methylbenzyl alcohol + NAD+ <=> p-Tolualdehyde + NADH + H+ (R05282, EC 1.1.1.90). Catalysed by aryl-alcohol dehydrogenase: IFM12276_29140.
  2-Methylbenzyl alcohol <=> 2-Methylbenzaldehyde. 2-Methylbenzyl alcohol + NAD+ <=> 2-Methylbenzaldehyde + NADH + H+ (R05348, EC 1.1.1.90). Catalysed by aryl-alcohol dehydrogenase: IFM12276_29140.
  3-Methylbenzyl alcohol <=> 3-Methylbenzaldehyde. 3-Methylbenzyl alcohol + NAD+ <=> 3-Methylbenzaldehyde + NADH + H+ (R05347, EC 1.1.1.90). Catalysed by aryl-alcohol dehydrogenase: IFM12276_29140.
  2-(1,2-Epoxy-1,2-dihydrophenyl)acetyl-CoA <=> 2-Oxepin-2(3H)-ylideneacetyl-CoA (R09837, EC 5.3.3.18). Catalysed by 2-(1,2-epoxy-1,2-dihydrophenyl)acetyl-CoA isomerase: IFM12276_14470.
  3-Oxo-5,6-dehydrosuberyl-CoA <=> 5-Carboxy-2-pentenoyl-CoA. 3-Oxo-5,6-dehydrosuberyl-CoA + CoA <=> 5-Carboxy-2-pentenoyl-CoA + Acetyl-CoA (R09839, EC 2.3.1.223). Catalysed by 2-(1,2-epoxy-1,2-dihydrophenyl)acetyl-CoA isomerase: IFM12276_14470.
  5-Carboxy-2-pentenoyl-CoA <=> (3S)-3-Hydroxyadipyl-CoA. 5-Carboxy-2-pentenoyl-CoA + H2O <=> (3S)-3-Hydroxyadipyl-CoA (R06942, EC 4.2.1.17). Catalysed by enoyl-CoA hydratase: paaG_4, IFM12276_18220, paaG_5, echA14, IFM12276_52120; 3-hydroxyacyl-CoA dehydrogenase / enoyl-CoA hydratase / 3-hydroxybutyryl-CoA epimerase: IFM12276_66880.

The pathway described above: Microbial metabolism in diverse environments - Nocardia sputorum
KEGG pathway nspu01120
Class: Pathway map
